One subsystem of Lactobacillus sp. HMSC068B07 (Tjmoutinho/Lactobacillus), a genome-scale metabolic model of Lactobacillus sp. HMSC068B07: 7 reactions and 3 genes.
The model file names no subsystems; reactions are grouped by the subsystem or pathway that their identifiers have in BiGG, VMH, KEGG or MetaCyc, so a group may be only a fragment of its pathway.

1. rxn04723, EC 1.2.1.-
   H2O + NAD + 3-Methylsalicylaldehyde <=> NADH + 2 H+ + 3-Methylsalicylate  (cytosol)
   Genes: 1715120_._3_._peg_._2268

2. (2-naphthyl)methanol:NAD+ oxidoreductase, EC 1.1.1.1
   NAD + (2-Naphthyl)methanol <=> NADH + H+ + 2-Naphthaldehyde  (cytosol)
   Genes: 1715120_._3_._peg_._2121 or 1715120_._3_._peg_._2714

3. rxn04737, EC 1.2.1.-
   H2O + NAD + 2-Naphthaldehyde <=> NADH + 2 H+ + 2-Naphthoic acid  (cytosol)
   Genes: 1715120_._3_._peg_._2268

4. salicylaldehyde:NAD+ oxidoreductase, EC 1.2.1.-, 1.2.1.65
   H2O + NAD + Salicylaldehyde <=> NADH + 2 H+ + SALC  (cytosol)
   Genes: 1715120_._3_._peg_._2268

5. 1-hydroxymethylnaphthalene:NAD+ oxidoreductase, EC 1.1.1.1
   NAD + 1-Naphthalenemethanol <=> NADH + H+ + 1-Naphthaldehyde  (cytosol)
   Genes: 1715120_._3_._peg_._2121 or 1715120_._3_._peg_._2714

6. rxn04727, EC 1.2.1.-
   H2O + NAD + 1-Naphthaldehyde <=> NADH + 2 H+ + 1-Naphthoic acid  (cytosol)
   Genes: 1715120_._3_._peg_._2268

7. rxn04744, EC 1.2.1.-
   H2O + NAD + 4-Hydroxymethylsalicylaldehyde <=> NADH + 2 H+ + 4-Hydroxymethylsalicylate  (cytosol)
   Genes: 1715120_._3_._peg_._2268

Genes: 1715120_._3_._peg_._2268, 1715120_._3_._peg_._2121, 1715120_._3_._peg_._2714

Subsystem: Naphthalene degradation